# De Novo Triacylglycerol Biosynthesis TG(i-21:0/i-18:0/21:0) (SMP0164900)

Organism: Bos taurus
Category: Metabolite Pathway / Metabolic
Propagated by homology from SMP0041414

## Description
A triglyceride (TG, triacylglycerol, TAG, or triacylglyceride) is an ester derived from glycerol and three fatty acids. Triglycerides are the main constituents of body fat in humans and other animals, as well as vegetable fat. They are also present in the blood to enable the bidirectional transference of adipose fat and blood glucose from the liver, and are a major component of human skin oils. (Wikipedia) De novo biosynthesis of triglycerides is also known as the phosphatidic acid pathway, and it is mainly associated with the liver and adipose tissue. All membrane-localized enzymes are coloured dark green in the image. First, dihydroxyacetone phosphate (or glycerone phosphate) from glycolysis is used by the cytosolic enzyme glycerol-3-phosphate dehydrogenase [NAD(+)] to synthesize sn-glycerol 3-phosphate. Second, the mitochondrial outer membrane enzyme glycerol-3-phosphate acyltransferase esterifies an acyl-group to the sn-1 position of sn-glycerol 3-phosphate to form 1-acyl-sn-glycerol 3-phosphate (lysophosphatidic acid or LPA). The next three steps are localized to the endoplasmic reticulum membrane. The enzyme 1-acyl-sn-glycerol-3-phosphate acyltransferase converts LPA into phosphatidic acid (1,2-diacyl-sn-glycerol 3-phosphate) by esterifying an acyl-group to the sn-2 position of the glycerol backbone. Next, magnesium-dependent phosphatidate phosphatase catalyzes the conversion of phosphatidic acid into diacylglycerol. Last, the enzyme diacylglycerol O-acyltransferase synthesizes triacylglycerol from diacylglycerol and a fatty acyl-CoA.

## Proteins
Glycerol-3-phosphate dehydrogenase [NAD(+)], cytoplasmic (GPD1, Q5EA88)

## Metabolites
Coenzyme A; DG(i-21:0/i-18:0/0:0); Dihydroxyacetone phosphate; Glycerol 3-phosphate; Heneicosanoyl-CoA; Hydrogen Ion; Isoheneicosanoyl-CoA; Isooctadecanoyl-CoA; LysoPA(i-21:0/0:0); NAD; NADH; PA(i-21:0/i-18:0); Phosphate; TG(i-21:0/i-18:0/21:0); Water

## Reactions among these elements
1. Dihydroxyacetone phosphate + NADH => Glycerol 3-phosphate + NAD; catalyst: Glycerol-3-phosphate dehydrogenase [NAD(+)], cytoplasmic (GPD1)
2. Isoheneicosanoyl-CoA + Glycerol 3-phosphate => Coenzyme A + LysoPA(i-21:0/0:0); catalyst: Glycerol-3-phosphate acyltransferase (GNPAT)
3. LysoPA(i-21:0/0:0) + Isooctadecanoyl-CoA => Coenzyme A + PA(i-21:0/i-18:0); catalyst: 1-Acyl-sn-glycerol-3-phosphate acyltransferase (AGPAT1)
4. PA(i-21:0/i-18:0) + Water => DG(i-21:0/i-18:0/0:0) + Phosphate; catalyst: Phosphatidate phosphatase
5. DG(i-21:0/i-18:0/0:0) + Heneicosanoyl-CoA => TG(i-21:0/i-18:0/21:0) + Coenzyme A; catalyst: Diacylglycerol O-acyltransferase

## References
PMID 16305752, PMID 16276094, PMID 11860120, PMID 19393038, PMID 11827942, PMID 12077321